Aflatoxin biosynthesis in Staphylococcus pseudintermedius (strain HKU10-03)
Subsystem of Path2Models BMID000000140548, a genome-scale metabolic model of Staphylococcus pseudintermedius (strain HKU10-03). It holds 1 reaction and 6 genes.
The model assigns no subsystems; reactions are grouped by the KEGG pathway of their KEGG reaction, so a group may be only a fragment of its pathway. Arrows are two-way because the pipeline did not curate directions.

reaction | equation | compartment | EC | gene rule | PMID
MNXR358_i: Acetyl-CoA:carbon-dioxide ligase (ADP-forming) | H(+) + malonyl-CoA(5-) + ADP + phosphate <=> acetyl-CoA(4-) + ATP + bicarbonate | intracellular | 6.4.1.2 | SPSINT_1223 or SPSINT_1224 or SPSINT_1370 or SPSINT_1371 or SPSINT_1456 or SPSINT_1457 | -

Genes: SPSINT_1223, SPSINT_1224, SPSINT_1370, SPSINT_1371, SPSINT_1456, SPSINT_1457